pcSecPichia (edkerk/pcSecYeastSpecies): Reactions with no subsystem (part 127 of 128)
Organism: Komagataella phaffii GS115
18061 reactions and 849 genes.

18006. r_PAS_chr4_0066_peptide_translation
   1006 H2O + 503 ATP + 503 GTP + 12 L-Tyrosyl-tRNA(Tyr) + 27 L-Alanyl-tRNA(Ala) + 13 L-Arginyl-tRNA(Arg) + 7 L-Asparaginyl-tRNA(Asn) + L-Cysteinyl-tRNA(Cys) + 9 L-Glutaminyl-tRNA(Gln) + 15 Glycyl-tRNA(Gly) + 2 L-Histidyl-tRNA(His) + 18 L-Isoleucyl-tRNA(Ile) + 19 L-Leucyl-tRNA(Leu) + 18 L-Lysine-tRNA (Lys) + 9 L-Methionyl-tRNA (Met) + 11 L-Phenylalanyl-tRNA(Phe) + 9 L-Prolyl-tRNA(Pro) + 20 L-Seryl-tRNA(Ser) + 12 L-Threonyl-tRNA(Thr) + L-Tryptophanyl-tRNA(Trp) + 15 L-Valyl-tRNA(Val) + 15 L-Aspartyl-tRNA(Asp) + 18 L-Glutamyl-tRNA(Glu) → 1006 H+ + 1006 Phosphate + 503 ADP + 503 GDP + 12 tRNA(Tyr) + 27 tRNA(Ala) + 13 tRNA(Arg) + 7 tRNA(Asn) + tRNA(Cys) + 9 tRNA(Gln) + 15 tRNA(Gly) + 2 tRNA(His) + 18 tRNA(Ile) + 19 tRNA(Leu) + 18 tRNA(Lys) + 9 tRNA(Met) + 11 tRNA(Phe) + 9 tRNA(Pro) + 20 tRNA(Ser) + 12 tRNA(Thr) + tRNA(Trp) + 15 tRNA(Val) + 15 tRNA(Asp) + 18 tRNA (Glu) + PAS_chr4_0066_peptide  (cytoplasm)

18007. r_PAS_chr4_0082_peptide_translation
   1710 H2O + 855 ATP + 855 GTP + 7 L-Tyrosyl-tRNA(Tyr) + 27 L-Alanyl-tRNA(Ala) + 10 L-Arginyl-tRNA(Arg) + 20 L-Asparaginyl-tRNA(Asn) + 3 L-Cysteinyl-tRNA(Cys) + 16 L-Glutaminyl-tRNA(Gln) + 36 Glycyl-tRNA(Gly) + 9 L-Histidyl-tRNA(His) + 33 L-Isoleucyl-tRNA(Ile) + 32 L-Leucyl-tRNA(Leu) + 15 L-Lysine-tRNA (Lys) + 6 L-Methionyl-tRNA (Met) + 19 L-Phenylalanyl-tRNA(Phe) + 15 L-Prolyl-tRNA(Pro) + 32 L-Seryl-tRNA(Ser) + 33 L-Threonyl-tRNA(Thr) + 9 L-Tryptophanyl-tRNA(Trp) + 34 L-Valyl-tRNA(Val) + 36 L-Aspartyl-tRNA(Asp) + 35 L-Glutamyl-tRNA(Glu) → 1710 H+ + 1710 Phosphate + 855 ADP + 855 GDP + 7 tRNA(Tyr) + 27 tRNA(Ala) + 10 tRNA(Arg) + 20 tRNA(Asn) + 3 tRNA(Cys) + 16 tRNA(Gln) + 36 tRNA(Gly) + 9 tRNA(His) + 33 tRNA(Ile) + 32 tRNA(Leu) + 15 tRNA(Lys) + 6 tRNA(Met) + 19 tRNA(Phe) + 15 tRNA(Pro) + 32 tRNA(Ser) + 33 tRNA(Thr) + 9 tRNA(Trp) + 34 tRNA(Val) + 36 tRNA(Asp) + 35 tRNA (Glu) + PAS_chr4_0082_peptide  (cytoplasm)

18008. r_PAS_chr4_0094_peptide_translation
   950 H2O + 475 ATP + 475 GTP + 6 L-Tyrosyl-tRNA(Tyr) + 20 L-Alanyl-tRNA(Ala) + 24 L-Arginyl-tRNA(Arg) + 7 L-Asparaginyl-tRNA(Asn) + 3 L-Cysteinyl-tRNA(Cys) + 13 L-Glutaminyl-tRNA(Gln) + 16 Glycyl-tRNA(Gly) + 4 L-Histidyl-tRNA(His) + 15 L-Isoleucyl-tRNA(Ile) + 17 L-Leucyl-tRNA(Leu) + 30 L-Lysine-tRNA (Lys) + 5 L-Methionyl-tRNA (Met) + 8 L-Phenylalanyl-tRNA(Phe) + 8 L-Prolyl-tRNA(Pro) + 9 L-Seryl-tRNA(Ser) + 8 L-Threonyl-tRNA(Thr) + 14 L-Valyl-tRNA(Val) + 11 L-Aspartyl-tRNA(Asp) + 19 L-Glutamyl-tRNA(Glu) → 950 H+ + 950 Phosphate + 475 ADP + 475 GDP + 6 tRNA(Tyr) + 20 tRNA(Ala) + 24 tRNA(Arg) + 7 tRNA(Asn) + 3 tRNA(Cys) + 13 tRNA(Gln) + 16 tRNA(Gly) + 4 tRNA(His) + 15 tRNA(Ile) + 17 tRNA(Leu) + 30 tRNA(Lys) + 5 tRNA(Met) + 8 tRNA(Phe) + 8 tRNA(Pro) + 9 tRNA(Ser) + 8 tRNA(Thr) + 14 tRNA(Val) + 11 tRNA(Asp) + 19 tRNA (Glu) + PAS_chr4_0094_peptide  (cytoplasm)

18009. r_PAS_chr4_0105_peptide_translation
   2546 H2O + 1273 ATP + 1273 GTP + 20 L-Tyrosyl-tRNA(Tyr) + 42 L-Alanyl-tRNA(Ala) + 53 L-Arginyl-tRNA(Arg) + 28 L-Asparaginyl-tRNA(Asn) + 7 L-Cysteinyl-tRNA(Cys) + 23 L-Glutaminyl-tRNA(Gln) + 28 Glycyl-tRNA(Gly) + 15 L-Histidyl-tRNA(His) + 38 L-Isoleucyl-tRNA(Ile) + 54 L-Leucyl-tRNA(Leu) + 55 L-Lysine-tRNA (Lys) + 22 L-Methionyl-tRNA (Met) + 19 L-Phenylalanyl-tRNA(Phe) + 24 L-Prolyl-tRNA(Pro) + 41 L-Seryl-tRNA(Ser) + 31 L-Threonyl-tRNA(Thr) + 3 L-Tryptophanyl-tRNA(Trp) + 41 L-Valyl-tRNA(Val) + 49 L-Aspartyl-tRNA(Asp) + 43 L-Glutamyl-tRNA(Glu) → 2546 H+ + 2546 Phosphate + 1273 ADP + 1273 GDP + 20 tRNA(Tyr) + 42 tRNA(Ala) + 53 tRNA(Arg) + 28 tRNA(Asn) + 7 tRNA(Cys) + 23 tRNA(Gln) + 28 tRNA(Gly) + 15 tRNA(His) + 38 tRNA(Ile) + 54 tRNA(Leu) + 55 tRNA(Lys) + 22 tRNA(Met) + 19 tRNA(Phe) + 24 tRNA(Pro) + 41 tRNA(Ser) + 31 tRNA(Thr) + 3 tRNA(Trp) + 41 tRNA(Val) + 49 tRNA(Asp) + 43 tRNA (Glu) + PAS_chr4_0105_peptide  (cytoplasm)

18010. r_PAS_chr4_0107_peptide_translation
   1022 H2O + 511 ATP + 511 GTP + 5 L-Tyrosyl-tRNA(Tyr) + 23 L-Alanyl-tRNA(Ala) + 24 L-Arginyl-tRNA(Arg) + 12 L-Asparaginyl-tRNA(Asn) + 8 L-Glutaminyl-tRNA(Gln) + 36 Glycyl-tRNA(Gly) + 8 L-Histidyl-tRNA(His) + 21 L-Isoleucyl-tRNA(Ile) + 16 L-Leucyl-tRNA(Leu) + 21 L-Lysine-tRNA (Lys) + 3 L-Methionyl-tRNA (Met) + 5 L-Phenylalanyl-tRNA(Phe) + 11 L-Prolyl-tRNA(Pro) + 13 L-Seryl-tRNA(Ser) + 14 L-Threonyl-tRNA(Thr) + L-Tryptophanyl-tRNA(Trp) + 17 L-Valyl-tRNA(Val) + 8 L-Aspartyl-tRNA(Asp) + 9 L-Glutamyl-tRNA(Glu) → 1022 H+ + 1022 Phosphate + 511 ADP + 511 GDP + 5 tRNA(Tyr) + 23 tRNA(Ala) + 24 tRNA(Arg) + 12 tRNA(Asn) + 8 tRNA(Gln) + 36 tRNA(Gly) + 8 tRNA(His) + 21 tRNA(Ile) + 16 tRNA(Leu) + 21 tRNA(Lys) + 3 tRNA(Met) + 5 tRNA(Phe) + 11 tRNA(Pro) + 13 tRNA(Ser) + 14 tRNA(Thr) + tRNA(Trp) + 17 tRNA(Val) + 8 tRNA(Asp) + 9 tRNA (Glu) + PAS_chr4_0107_peptide  (cytoplasm)

18011. r_PAS_chr4_0131_peptide_translation
   674 H2O + 337 ATP + 337 GTP + 4 L-Tyrosyl-tRNA(Tyr) + 14 L-Alanyl-tRNA(Ala) + 10 L-Arginyl-tRNA(Arg) + 5 L-Asparaginyl-tRNA(Asn) + 4 L-Glutaminyl-tRNA(Gln) + 10 Glycyl-tRNA(Gly) + 4 L-Histidyl-tRNA(His) + 6 L-Isoleucyl-tRNA(Ile) + 20 L-Leucyl-tRNA(Leu) + 15 L-Lysine-tRNA (Lys) + 3 L-Methionyl-tRNA (Met) + 8 L-Phenylalanyl-tRNA(Phe) + 9 L-Prolyl-tRNA(Pro) + 11 L-Seryl-tRNA(Ser) + 7 L-Threonyl-tRNA(Thr) + 14 L-Valyl-tRNA(Val) + 11 L-Aspartyl-tRNA(Asp) + 13 L-Glutamyl-tRNA(Glu) → 674 H+ + 674 Phosphate + 337 ADP + 337 GDP + 4 tRNA(Tyr) + 14 tRNA(Ala) + 10 tRNA(Arg) + 5 tRNA(Asn) + 4 tRNA(Gln) + 10 tRNA(Gly) + 4 tRNA(His) + 6 tRNA(Ile) + 20 tRNA(Leu) + 15 tRNA(Lys) + 3 tRNA(Met) + 8 tRNA(Phe) + 9 tRNA(Pro) + 11 tRNA(Ser) + 7 tRNA(Thr) + 14 tRNA(Val) + 11 tRNA(Asp) + 13 tRNA (Glu) + PAS_chr4_0131_peptide  (cytoplasm)

18012. r_PAS_chr4_0139_peptide_translation
   1558 H2O + 779 ATP + 779 GTP + 11 L-Tyrosyl-tRNA(Tyr) + 30 L-Alanyl-tRNA(Ala) + 30 L-Arginyl-tRNA(Arg) + 10 L-Asparaginyl-tRNA(Asn) + 2 L-Cysteinyl-tRNA(Cys) + 10 L-Glutaminyl-tRNA(Gln) + 29 Glycyl-tRNA(Gly) + 15 L-Histidyl-tRNA(His) + 18 L-Isoleucyl-tRNA(Ile) + 21 L-Leucyl-tRNA(Leu) + 41 L-Lysine-tRNA (Lys) + 7 L-Methionyl-tRNA (Met) + 15 L-Phenylalanyl-tRNA(Phe) + 16 L-Prolyl-tRNA(Pro) + 25 L-Seryl-tRNA(Ser) + 30 L-Threonyl-tRNA(Thr) + 7 L-Tryptophanyl-tRNA(Trp) + 36 L-Valyl-tRNA(Val) + 18 L-Aspartyl-tRNA(Asp) + 18 L-Glutamyl-tRNA(Glu) → 1558 H+ + 1558 Phosphate + 779 ADP + 779 GDP + 11 tRNA(Tyr) + 30 tRNA(Ala) + 30 tRNA(Arg) + 10 tRNA(Asn) + 2 tRNA(Cys) + 10 tRNA(Gln) + 29 tRNA(Gly) + 15 tRNA(His) + 18 tRNA(Ile) + 21 tRNA(Leu) + 41 tRNA(Lys) + 7 tRNA(Met) + 15 tRNA(Phe) + 16 tRNA(Pro) + 25 tRNA(Ser) + 30 tRNA(Thr) + 7 tRNA(Trp) + 36 tRNA(Val) + 18 tRNA(Asp) + 18 tRNA (Glu) + PAS_chr4_0139_peptide  (cytoplasm)

18013. r_PAS_chr4_0180_peptide_translation
   474 H2O + 237 ATP + 237 GTP + 3 L-Tyrosyl-tRNA(Tyr) + 7 L-Alanyl-tRNA(Ala) + 10 L-Arginyl-tRNA(Arg) + 5 L-Asparaginyl-tRNA(Asn) + L-Glutaminyl-tRNA(Gln) + 6 Glycyl-tRNA(Gly) + 2 L-Histidyl-tRNA(His) + 5 L-Isoleucyl-tRNA(Ile) + 9 L-Leucyl-tRNA(Leu) + 15 L-Lysine-tRNA (Lys) + 5 L-Methionyl-tRNA (Met) + 5 L-Phenylalanyl-tRNA(Phe) + 5 L-Prolyl-tRNA(Pro) + 3 L-Seryl-tRNA(Ser) + 5 L-Threonyl-tRNA(Thr) + L-Tryptophanyl-tRNA(Trp) + 13 L-Valyl-tRNA(Val) + 7 L-Aspartyl-tRNA(Asp) + 11 L-Glutamyl-tRNA(Glu) → 474 H+ + 474 Phosphate + 237 ADP + 237 GDP + 3 tRNA(Tyr) + 7 tRNA(Ala) + 10 tRNA(Arg) + 5 tRNA(Asn) + tRNA(Gln) + 6 tRNA(Gly) + 2 tRNA(His) + 5 tRNA(Ile) + 9 tRNA(Leu) + 15 tRNA(Lys) + 5 tRNA(Met) + 5 tRNA(Phe) + 5 tRNA(Pro) + 3 tRNA(Ser) + 5 tRNA(Thr) + tRNA(Trp) + 13 tRNA(Val) + 7 tRNA(Asp) + 11 tRNA (Glu) + PAS_chr4_0180_peptide  (cytoplasm)

18014. r_PAS_chr4_0185_peptide_translation
   1454 H2O + 727 ATP + 727 GTP + 6 L-Tyrosyl-tRNA(Tyr) + 29 L-Alanyl-tRNA(Ala) + 22 L-Arginyl-tRNA(Arg) + 13 L-Asparaginyl-tRNA(Asn) + 8 L-Glutaminyl-tRNA(Gln) + 39 Glycyl-tRNA(Gly) + 3 L-Histidyl-tRNA(His) + 7 L-Isoleucyl-tRNA(Ile) + 12 L-Leucyl-tRNA(Leu) + 31 L-Lysine-tRNA (Lys) + 6 L-Methionyl-tRNA (Met) + 14 L-Phenylalanyl-tRNA(Phe) + 13 L-Prolyl-tRNA(Pro) + 64 L-Seryl-tRNA(Ser) + 12 L-Threonyl-tRNA(Thr) + 2 L-Tryptophanyl-tRNA(Trp) + 14 L-Valyl-tRNA(Val) + 18 L-Aspartyl-tRNA(Asp) + 50 L-Glutamyl-tRNA(Glu) → 1454 H+ + 1454 Phosphate + 727 ADP + 727 GDP + 6 tRNA(Tyr) + 29 tRNA(Ala) + 22 tRNA(Arg) + 13 tRNA(Asn) + 8 tRNA(Gln) + 39 tRNA(Gly) + 3 tRNA(His) + 7 tRNA(Ile) + 12 tRNA(Leu) + 31 tRNA(Lys) + 6 tRNA(Met) + 14 tRNA(Phe) + 13 tRNA(Pro) + 64 tRNA(Ser) + 12 tRNA(Thr) + 2 tRNA(Trp) + 14 tRNA(Val) + 18 tRNA(Asp) + 50 tRNA (Glu) + PAS_chr4_0185_peptide  (cytoplasm)

18015. r_PAS_chr4_0201_peptide_translation
   2154 H2O + 1077 ATP + 1077 GTP + 21 L-Tyrosyl-tRNA(Tyr) + 40 L-Alanyl-tRNA(Ala) + 41 L-Arginyl-tRNA(Arg) + 28 L-Asparaginyl-tRNA(Asn) + 7 L-Cysteinyl-tRNA(Cys) + 21 L-Glutaminyl-tRNA(Gln) + 73 Glycyl-tRNA(Gly) + 7 L-Histidyl-tRNA(His) + 28 L-Isoleucyl-tRNA(Ile) + 35 L-Leucyl-tRNA(Leu) + 28 L-Lysine-tRNA (Lys) + 14 L-Methionyl-tRNA (Met) + 19 L-Phenylalanyl-tRNA(Phe) + 25 L-Prolyl-tRNA(Pro) + 26 L-Seryl-tRNA(Ser) + 27 L-Threonyl-tRNA(Thr) + 6 L-Tryptophanyl-tRNA(Trp) + 31 L-Valyl-tRNA(Val) + 35 L-Aspartyl-tRNA(Asp) + 26 L-Glutamyl-tRNA(Glu) → 2154 H+ + 2154 Phosphate + 1077 ADP + 1077 GDP + 21 tRNA(Tyr) + 40 tRNA(Ala) + 41 tRNA(Arg) + 28 tRNA(Asn) + 7 tRNA(Cys) + 21 tRNA(Gln) + 73 tRNA(Gly) + 7 tRNA(His) + 28 tRNA(Ile) + 35 tRNA(Leu) + 28 tRNA(Lys) + 14 tRNA(Met) + 19 tRNA(Phe) + 25 tRNA(Pro) + 26 tRNA(Ser) + 27 tRNA(Thr) + 6 tRNA(Trp) + 31 tRNA(Val) + 35 tRNA(Asp) + 26 tRNA (Glu) + PAS_chr4_0201_peptide  (cytoplasm)

18016. r_PAS_chr4_0208_peptide_translation
   802 H2O + 401 ATP + 401 GTP + 8 L-Tyrosyl-tRNA(Tyr) + 19 L-Alanyl-tRNA(Ala) + 19 L-Arginyl-tRNA(Arg) + 6 L-Asparaginyl-tRNA(Asn) + L-Cysteinyl-tRNA(Cys) + 5 L-Glutaminyl-tRNA(Gln) + 15 Glycyl-tRNA(Gly) + 5 L-Histidyl-tRNA(His) + 6 L-Isoleucyl-tRNA(Ile) + 17 L-Leucyl-tRNA(Leu) + 23 L-Lysine-tRNA (Lys) + 4 L-Methionyl-tRNA (Met) + 10 L-Phenylalanyl-tRNA(Phe) + 7 L-Prolyl-tRNA(Pro) + 10 L-Seryl-tRNA(Ser) + 8 L-Threonyl-tRNA(Thr) + L-Tryptophanyl-tRNA(Trp) + 16 L-Valyl-tRNA(Val) + 5 L-Aspartyl-tRNA(Asp) + 15 L-Glutamyl-tRNA(Glu) → 802 H+ + 802 Phosphate + 401 ADP + 401 GDP + 8 tRNA(Tyr) + 19 tRNA(Ala) + 19 tRNA(Arg) + 6 tRNA(Asn) + tRNA(Cys) + 5 tRNA(Gln) + 15 tRNA(Gly) + 5 tRNA(His) + 6 tRNA(Ile) + 17 tRNA(Leu) + 23 tRNA(Lys) + 4 tRNA(Met) + 10 tRNA(Phe) + 7 tRNA(Pro) + 10 tRNA(Ser) + 8 tRNA(Thr) + tRNA(Trp) + 16 tRNA(Val) + 5 tRNA(Asp) + 15 tRNA (Glu) + PAS_chr4_0208_peptide  (cytoplasm)

18017. r_PAS_chr4_0211_peptide_translation
   758 H2O + 379 ATP + 379 GTP + 3 L-Tyrosyl-tRNA(Tyr) + 8 L-Alanyl-tRNA(Ala) + 10 L-Arginyl-tRNA(Arg) + 4 L-Asparaginyl-tRNA(Asn) + 8 L-Glutaminyl-tRNA(Gln) + 7 Glycyl-tRNA(Gly) + 3 L-Histidyl-tRNA(His) + 15 L-Isoleucyl-tRNA(Ile) + 20 L-Leucyl-tRNA(Leu) + 20 L-Lysine-tRNA (Lys) + 2 L-Methionyl-tRNA (Met) + 9 L-Phenylalanyl-tRNA(Phe) + 12 L-Prolyl-tRNA(Pro) + 12 L-Seryl-tRNA(Ser) + 11 L-Threonyl-tRNA(Thr) + 19 L-Valyl-tRNA(Val) + 10 L-Aspartyl-tRNA(Asp) + 16 L-Glutamyl-tRNA(Glu) → 758 H+ + 758 Phosphate + 379 ADP + 379 GDP + 3 tRNA(Tyr) + 8 tRNA(Ala) + 10 tRNA(Arg) + 4 tRNA(Asn) + 8 tRNA(Gln) + 7 tRNA(Gly) + 3 tRNA(His) + 15 tRNA(Ile) + 20 tRNA(Leu) + 20 tRNA(Lys) + 2 tRNA(Met) + 9 tRNA(Phe) + 12 tRNA(Pro) + 12 tRNA(Ser) + 11 tRNA(Thr) + 19 tRNA(Val) + 10 tRNA(Asp) + 16 tRNA (Glu) + PAS_chr4_0211_peptide  (cytoplasm)

18018. r_PAS_chr4_0231_peptide_translation
   3070 H2O + 1535 ATP + 1535 GTP + 14 L-Tyrosyl-tRNA(Tyr) + 53 L-Alanyl-tRNA(Ala) + 38 L-Arginyl-tRNA(Arg) + 28 L-Asparaginyl-tRNA(Asn) + 6 L-Cysteinyl-tRNA(Cys) + 43 L-Glutaminyl-tRNA(Gln) + 36 Glycyl-tRNA(Gly) + 15 L-Histidyl-tRNA(His) + 46 L-Isoleucyl-tRNA(Ile) + 82 L-Leucyl-tRNA(Leu) + 83 L-Lysine-tRNA (Lys) + 15 L-Methionyl-tRNA (Met) + 29 L-Phenylalanyl-tRNA(Phe) + 28 L-Prolyl-tRNA(Pro) + 51 L-Seryl-tRNA(Ser) + 36 L-Threonyl-tRNA(Thr) + 4 L-Tryptophanyl-tRNA(Trp) + 31 L-Valyl-tRNA(Val) + 55 L-Aspartyl-tRNA(Asp) + 74 L-Glutamyl-tRNA(Glu) → 3070 H+ + 3070 Phosphate + 1535 ADP + 1535 GDP + 14 tRNA(Tyr) + 53 tRNA(Ala) + 38 tRNA(Arg) + 28 tRNA(Asn) + 6 tRNA(Cys) + 43 tRNA(Gln) + 36 tRNA(Gly) + 15 tRNA(His) + 46 tRNA(Ile) + 82 tRNA(Leu) + 83 tRNA(Lys) + 15 tRNA(Met) + 29 tRNA(Phe) + 28 tRNA(Pro) + 51 tRNA(Ser) + 36 tRNA(Thr) + 4 tRNA(Trp) + 31 tRNA(Val) + 55 tRNA(Asp) + 74 tRNA (Glu) + PAS_chr4_0231_peptide  (cytoplasm)

18019. r_PAS_chr4_0246_peptide_translation
   1134 H2O + 567 ATP + 567 GTP + 6 L-Tyrosyl-tRNA(Tyr) + 18 L-Alanyl-tRNA(Ala) + 21 L-Arginyl-tRNA(Arg) + 9 L-Asparaginyl-tRNA(Asn) + 8 L-Glutaminyl-tRNA(Gln) + 23 Glycyl-tRNA(Gly) + 9 L-Histidyl-tRNA(His) + 18 L-Isoleucyl-tRNA(Ile) + 26 L-Leucyl-tRNA(Leu) + 25 L-Lysine-tRNA (Lys) + 6 L-Methionyl-tRNA (Met) + 11 L-Phenylalanyl-tRNA(Phe) + 13 L-Prolyl-tRNA(Pro) + 9 L-Seryl-tRNA(Ser) + 13 L-Threonyl-tRNA(Thr) + L-Tryptophanyl-tRNA(Trp) + 26 L-Valyl-tRNA(Val) + 20 L-Aspartyl-tRNA(Asp) + 21 L-Glutamyl-tRNA(Glu) → 1134 H+ + 1134 Phosphate + 567 ADP + 567 GDP + 6 tRNA(Tyr) + 18 tRNA(Ala) + 21 tRNA(Arg) + 9 tRNA(Asn) + 8 tRNA(Gln) + 23 tRNA(Gly) + 9 tRNA(His) + 18 tRNA(Ile) + 26 tRNA(Leu) + 25 tRNA(Lys) + 6 tRNA(Met) + 11 tRNA(Phe) + 13 tRNA(Pro) + 9 tRNA(Ser) + 13 tRNA(Thr) + tRNA(Trp) + 26 tRNA(Val) + 20 tRNA(Asp) + 21 tRNA (Glu) + PAS_chr4_0246_peptide  (cytoplasm)

18020. r_PAS_chr4_0258_peptide_translation
   1338 H2O + 669 ATP + 669 GTP + 7 L-Tyrosyl-tRNA(Tyr) + 16 L-Alanyl-tRNA(Ala) + 9 L-Arginyl-tRNA(Arg) + 17 L-Asparaginyl-tRNA(Asn) + 2 L-Cysteinyl-tRNA(Cys) + 10 L-Glutaminyl-tRNA(Gln) + 12 Glycyl-tRNA(Gly) + 14 L-Histidyl-tRNA(His) + 25 L-Isoleucyl-tRNA(Ile) + 38 L-Leucyl-tRNA(Leu) + 39 L-Lysine-tRNA (Lys) + 7 L-Methionyl-tRNA (Met) + 12 L-Phenylalanyl-tRNA(Phe) + 15 L-Prolyl-tRNA(Pro) + 30 L-Seryl-tRNA(Ser) + 22 L-Threonyl-tRNA(Thr) + 2 L-Tryptophanyl-tRNA(Trp) + 21 L-Valyl-tRNA(Val) + 15 L-Aspartyl-tRNA(Asp) + 21 L-Glutamyl-tRNA(Glu) → 1338 H+ + 1338 Phosphate + 669 ADP + 669 GDP + 7 tRNA(Tyr) + 16 tRNA(Ala) + 9 tRNA(Arg) + 17 tRNA(Asn) + 2 tRNA(Cys) + 10 tRNA(Gln) + 12 tRNA(Gly) + 14 tRNA(His) + 25 tRNA(Ile) + 38 tRNA(Leu) + 39 tRNA(Lys) + 7 tRNA(Met) + 12 tRNA(Phe) + 15 tRNA(Pro) + 30 tRNA(Ser) + 22 tRNA(Thr) + 2 tRNA(Trp) + 21 tRNA(Val) + 15 tRNA(Asp) + 21 tRNA (Glu) + PAS_chr4_0258_peptide  (cytoplasm)

18021. r_PAS_chr4_0267_peptide_translation
   514 H2O + 257 ATP + 257 GTP + 5 L-Tyrosyl-tRNA(Tyr) + 4 L-Alanyl-tRNA(Ala) + 12 L-Arginyl-tRNA(Arg) + 5 L-Asparaginyl-tRNA(Asn) + 6 L-Glutaminyl-tRNA(Gln) + 8 Glycyl-tRNA(Gly) + 2 L-Histidyl-tRNA(His) + 9 L-Isoleucyl-tRNA(Ile) + 8 L-Leucyl-tRNA(Leu) + 15 L-Lysine-tRNA (Lys) + 3 L-Methionyl-tRNA (Met) + L-Phenylalanyl-tRNA(Phe) + 5 L-Prolyl-tRNA(Pro) + 18 L-Seryl-tRNA(Ser) + 3 L-Threonyl-tRNA(Thr) + 12 L-Valyl-tRNA(Val) + 5 L-Aspartyl-tRNA(Asp) + 7 L-Glutamyl-tRNA(Glu) → 514 H+ + 514 Phosphate + 257 ADP + 257 GDP + 5 tRNA(Tyr) + 4 tRNA(Ala) + 12 tRNA(Arg) + 5 tRNA(Asn) + 6 tRNA(Gln) + 8 tRNA(Gly) + 2 tRNA(His) + 9 tRNA(Ile) + 8 tRNA(Leu) + 15 tRNA(Lys) + 3 tRNA(Met) + tRNA(Phe) + 5 tRNA(Pro) + 18 tRNA(Ser) + 3 tRNA(Thr) + 12 tRNA(Val) + 5 tRNA(Asp) + 7 tRNA (Glu) + PAS_chr4_0267_peptide  (cytoplasm)

18022. r_PAS_chr4_0278_peptide_translation
   2090 H2O + 1045 ATP + 1045 GTP + 14 L-Tyrosyl-tRNA(Tyr) + 58 L-Alanyl-tRNA(Ala) + 21 L-Arginyl-tRNA(Arg) + 14 L-Asparaginyl-tRNA(Asn) + 14 L-Glutaminyl-tRNA(Gln) + 20 Glycyl-tRNA(Gly) + 7 L-Histidyl-tRNA(His) + 21 L-Isoleucyl-tRNA(Ile) + 56 L-Leucyl-tRNA(Leu) + 73 L-Lysine-tRNA (Lys) + 8 L-Methionyl-tRNA (Met) + 9 L-Phenylalanyl-tRNA(Phe) + 10 L-Prolyl-tRNA(Pro) + 41 L-Seryl-tRNA(Ser) + 27 L-Threonyl-tRNA(Thr) + 2 L-Tryptophanyl-tRNA(Trp) + 34 L-Valyl-tRNA(Val) + 40 L-Aspartyl-tRNA(Asp) + 53 L-Glutamyl-tRNA(Glu) → 2090 H+ + 2090 Phosphate + 1045 ADP + 1045 GDP + 14 tRNA(Tyr) + 58 tRNA(Ala) + 21 tRNA(Arg) + 14 tRNA(Asn) + 14 tRNA(Gln) + 20 tRNA(Gly) + 7 tRNA(His) + 21 tRNA(Ile) + 56 tRNA(Leu) + 73 tRNA(Lys) + 8 tRNA(Met) + 9 tRNA(Phe) + 10 tRNA(Pro) + 41 tRNA(Ser) + 27 tRNA(Thr) + 2 tRNA(Trp) + 34 tRNA(Val) + 40 tRNA(Asp) + 53 tRNA (Glu) + PAS_chr4_0278_peptide  (cytoplasm)

18023. r_PAS_chr4_0292_peptide_translation
   546 H2O + 273 ATP + 273 GTP + 4 L-Tyrosyl-tRNA(Tyr) + 13 L-Alanyl-tRNA(Ala) + 13 L-Arginyl-tRNA(Arg) + 3 L-Asparaginyl-tRNA(Asn) + 7 L-Glutaminyl-tRNA(Gln) + 9 Glycyl-tRNA(Gly) + 3 L-Histidyl-tRNA(His) + 7 L-Isoleucyl-tRNA(Ile) + 7 L-Leucyl-tRNA(Leu) + 19 L-Lysine-tRNA (Lys) + 2 L-Methionyl-tRNA (Met) + 8 L-Phenylalanyl-tRNA(Phe) + 4 L-Prolyl-tRNA(Pro) + 8 L-Seryl-tRNA(Ser) + 5 L-Threonyl-tRNA(Thr) + 10 L-Valyl-tRNA(Val) + 7 L-Aspartyl-tRNA(Asp) + 7 L-Glutamyl-tRNA(Glu) → 546 H+ + 546 Phosphate + 273 ADP + 273 GDP + 4 tRNA(Tyr) + 13 tRNA(Ala) + 13 tRNA(Arg) + 3 tRNA(Asn) + 7 tRNA(Gln) + 9 tRNA(Gly) + 3 tRNA(His) + 7 tRNA(Ile) + 7 tRNA(Leu) + 19 tRNA(Lys) + 2 tRNA(Met) + 8 tRNA(Phe) + 4 tRNA(Pro) + 8 tRNA(Ser) + 5 tRNA(Thr) + 10 tRNA(Val) + 7 tRNA(Asp) + 7 tRNA (Glu) + PAS_chr4_0292_peptide  (cytoplasm)

18024. r_PAS_chr4_0299_peptide_translation
   498 H2O + 249 ATP + 249 GTP + 2 L-Tyrosyl-tRNA(Tyr) + 7 L-Alanyl-tRNA(Ala) + 5 L-Arginyl-tRNA(Arg) + 8 L-Asparaginyl-tRNA(Asn) + 5 L-Glutaminyl-tRNA(Gln) + Glycyl-tRNA(Gly) + L-Histidyl-tRNA(His) + 4 L-Isoleucyl-tRNA(Ile) + 12 L-Leucyl-tRNA(Leu) + 14 L-Lysine-tRNA (Lys) + 3 L-Methionyl-tRNA (Met) + 5 L-Phenylalanyl-tRNA(Phe) + 3 L-Prolyl-tRNA(Pro) + 7 L-Seryl-tRNA(Ser) + 11 L-Threonyl-tRNA(Thr) + 3 L-Tryptophanyl-tRNA(Trp) + 4 L-Valyl-tRNA(Val) + 14 L-Aspartyl-tRNA(Asp) + 15 L-Glutamyl-tRNA(Glu) → 498 H+ + 498 Phosphate + 249 ADP + 249 GDP + 2 tRNA(Tyr) + 7 tRNA(Ala) + 5 tRNA(Arg) + 8 tRNA(Asn) + 5 tRNA(Gln) + tRNA(Gly) + tRNA(His) + 4 tRNA(Ile) + 12 tRNA(Leu) + 14 tRNA(Lys) + 3 tRNA(Met) + 5 tRNA(Phe) + 3 tRNA(Pro) + 7 tRNA(Ser) + 11 tRNA(Thr) + 3 tRNA(Trp) + 4 tRNA(Val) + 14 tRNA(Asp) + 15 tRNA (Glu) + PAS_chr4_0299_peptide  (cytoplasm)

18025. r_PAS_chr4_0348_peptide_translation
   586 H2O + 293 ATP + 293 GTP + L-Tyrosyl-tRNA(Tyr) + 10 L-Alanyl-tRNA(Ala) + 12 L-Arginyl-tRNA(Arg) + 8 L-Asparaginyl-tRNA(Asn) + 2 L-Cysteinyl-tRNA(Cys) + 3 L-Glutaminyl-tRNA(Gln) + 16 Glycyl-tRNA(Gly) + 2 L-Histidyl-tRNA(His) + 6 L-Isoleucyl-tRNA(Ile) + 13 L-Leucyl-tRNA(Leu) + 21 L-Lysine-tRNA (Lys) + 2 L-Methionyl-tRNA (Met) + 6 L-Phenylalanyl-tRNA(Phe) + 6 L-Prolyl-tRNA(Pro) + 11 L-Seryl-tRNA(Ser) + 2 L-Threonyl-tRNA(Thr) + 2 L-Tryptophanyl-tRNA(Trp) + 13 L-Valyl-tRNA(Val) + 5 L-Aspartyl-tRNA(Asp) + 5 L-Glutamyl-tRNA(Glu) → 586 H+ + 586 Phosphate + 293 ADP + 293 GDP + tRNA(Tyr) + 10 tRNA(Ala) + 12 tRNA(Arg) + 8 tRNA(Asn) + 2 tRNA(Cys) + 3 tRNA(Gln) + 16 tRNA(Gly) + 2 tRNA(His) + 6 tRNA(Ile) + 13 tRNA(Leu) + 21 tRNA(Lys) + 2 tRNA(Met) + 6 tRNA(Phe) + 6 tRNA(Pro) + 11 tRNA(Ser) + 2 tRNA(Thr) + 2 tRNA(Trp) + 13 tRNA(Val) + 5 tRNA(Asp) + 5 tRNA (Glu) + PAS_chr4_0348_peptide  (cytoplasm)

18026. r_PAS_chr4_0374_peptide_translation
   242 H2O + 121 ATP + 121 GTP + L-Tyrosyl-tRNA(Tyr) + 6 L-Alanyl-tRNA(Ala) + 6 L-Arginyl-tRNA(Arg) + 8 L-Asparaginyl-tRNA(Asn) + 2 L-Glutaminyl-tRNA(Gln) + 2 Glycyl-tRNA(Gly) + 3 L-Histidyl-tRNA(His) + 2 L-Isoleucyl-tRNA(Ile) + 3 L-Leucyl-tRNA(Leu) + 11 L-Lysine-tRNA (Lys) + 2 L-Methionyl-tRNA (Met) + 3 L-Phenylalanyl-tRNA(Phe) + L-Prolyl-tRNA(Pro) + 4 L-Seryl-tRNA(Ser) + 2 L-Threonyl-tRNA(Thr) + 2 L-Valyl-tRNA(Val) + 2 L-Aspartyl-tRNA(Asp) → 242 H+ + 242 Phosphate + 121 ADP + 121 GDP + tRNA(Tyr) + 6 tRNA(Ala) + 6 tRNA(Arg) + 8 tRNA(Asn) + 2 tRNA(Gln) + 2 tRNA(Gly) + 3 tRNA(His) + 2 tRNA(Ile) + 3 tRNA(Leu) + 11 tRNA(Lys) + 2 tRNA(Met) + 3 tRNA(Phe) + tRNA(Pro) + 4 tRNA(Ser) + 2 tRNA(Thr) + 2 tRNA(Val) + 2 tRNA(Asp) + PAS_chr4_0374_peptide  (cytoplasm)

18027. r_PAS_chr4_0394_peptide_translation
   2398 H2O + 1199 ATP + 1199 GTP + 13 L-Tyrosyl-tRNA(Tyr) + 37 L-Alanyl-tRNA(Ala) + 34 L-Arginyl-tRNA(Arg) + 50 L-Asparaginyl-tRNA(Asn) + 3 L-Cysteinyl-tRNA(Cys) + 39 L-Glutaminyl-tRNA(Gln) + 29 Glycyl-tRNA(Gly) + 15 L-Histidyl-tRNA(His) + 30 L-Isoleucyl-tRNA(Ile) + 53 L-Leucyl-tRNA(Leu) + 23 L-Lysine-tRNA (Lys) + 15 L-Methionyl-tRNA (Met) + 31 L-Phenylalanyl-tRNA(Phe) + 32 L-Prolyl-tRNA(Pro) + 59 L-Seryl-tRNA(Ser) + 49 L-Threonyl-tRNA(Thr) + 7 L-Tryptophanyl-tRNA(Trp) + 33 L-Valyl-tRNA(Val) + 21 L-Aspartyl-tRNA(Asp) + 26 L-Glutamyl-tRNA(Glu) → 2398 H+ + 2398 Phosphate + 1199 ADP + 1199 GDP + 13 tRNA(Tyr) + 37 tRNA(Ala) + 34 tRNA(Arg) + 50 tRNA(Asn) + 3 tRNA(Cys) + 39 tRNA(Gln) + 29 tRNA(Gly) + 15 tRNA(His) + 30 tRNA(Ile) + 53 tRNA(Leu) + 23 tRNA(Lys) + 15 tRNA(Met) + 31 tRNA(Phe) + 32 tRNA(Pro) + 59 tRNA(Ser) + 49 tRNA(Thr) + 7 tRNA(Trp) + 33 tRNA(Val) + 21 tRNA(Asp) + 26 tRNA (Glu) + PAS_chr4_0394_peptide  (cytoplasm)

18028. r_PAS_chr4_0402_peptide_translation
   1034 H2O + 517 ATP + 517 GTP + 14 L-Tyrosyl-tRNA(Tyr) + 10 L-Alanyl-tRNA(Ala) + 11 L-Arginyl-tRNA(Arg) + 9 L-Asparaginyl-tRNA(Asn) + 6 L-Cysteinyl-tRNA(Cys) + 12 L-Glutaminyl-tRNA(Gln) + 15 Glycyl-tRNA(Gly) + 6 L-Histidyl-tRNA(His) + 21 L-Isoleucyl-tRNA(Ile) + 23 L-Leucyl-tRNA(Leu) + 12 L-Lysine-tRNA (Lys) + 11 L-Methionyl-tRNA (Met) + 15 L-Phenylalanyl-tRNA(Phe) + 13 L-Prolyl-tRNA(Pro) + 19 L-Seryl-tRNA(Ser) + 11 L-Threonyl-tRNA(Thr) + 2 L-Tryptophanyl-tRNA(Trp) + 11 L-Valyl-tRNA(Val) + 13 L-Aspartyl-tRNA(Asp) + 24 L-Glutamyl-tRNA(Glu) → 1034 H+ + 1034 Phosphate + 517 ADP + 517 GDP + 14 tRNA(Tyr) + 10 tRNA(Ala) + 11 tRNA(Arg) + 9 tRNA(Asn) + 6 tRNA(Cys) + 12 tRNA(Gln) + 15 tRNA(Gly) + 6 tRNA(His) + 21 tRNA(Ile) + 23 tRNA(Leu) + 12 tRNA(Lys) + 11 tRNA(Met) + 15 tRNA(Phe) + 13 tRNA(Pro) + 19 tRNA(Ser) + 11 tRNA(Thr) + 2 tRNA(Trp) + 11 tRNA(Val) + 13 tRNA(Asp) + 24 tRNA (Glu) + PAS_chr4_0402_peptide  (cytoplasm)

18029. r_PAS_chr4_0412_peptide_translation
   430 H2O + 215 ATP + 215 GTP + 2 L-Tyrosyl-tRNA(Tyr) + 22 L-Alanyl-tRNA(Ala) + 3 L-Asparaginyl-tRNA(Asn) + 6 Glycyl-tRNA(Gly) + 5 L-Isoleucyl-tRNA(Ile) + 11 L-Leucyl-tRNA(Leu) + 8 L-Lysine-tRNA (Lys) + 3 L-Methionyl-tRNA (Met) + 5 L-Phenylalanyl-tRNA(Phe) + L-Prolyl-tRNA(Pro) + 11 L-Seryl-tRNA(Ser) + 4 L-Threonyl-tRNA(Thr) + 2 L-Valyl-tRNA(Val) + 12 L-Aspartyl-tRNA(Asp) + 12 L-Glutamyl-tRNA(Glu) → 430 H+ + 430 Phosphate + 215 ADP + 215 GDP + 2 tRNA(Tyr) + 22 tRNA(Ala) + 3 tRNA(Asn) + 6 tRNA(Gly) + 5 tRNA(Ile) + 11 tRNA(Leu) + 8 tRNA(Lys) + 3 tRNA(Met) + 5 tRNA(Phe) + tRNA(Pro) + 11 tRNA(Ser) + 4 tRNA(Thr) + 2 tRNA(Val) + 12 tRNA(Asp) + 12 tRNA (Glu) + PAS_chr4_0412_peptide  (cytoplasm)

18030. r_PAS_chr4_0413_peptide_translation
   794 H2O + 397 ATP + 397 GTP + 3 L-Tyrosyl-tRNA(Tyr) + 27 L-Alanyl-tRNA(Ala) + 22 L-Arginyl-tRNA(Arg) + 10 L-Asparaginyl-tRNA(Asn) + L-Cysteinyl-tRNA(Cys) + 9 L-Glutaminyl-tRNA(Gln) + 9 Glycyl-tRNA(Gly) + 4 L-Histidyl-tRNA(His) + 6 L-Isoleucyl-tRNA(Ile) + 15 L-Leucyl-tRNA(Leu) + 21 L-Lysine-tRNA (Lys) + 2 L-Methionyl-tRNA (Met) + 6 L-Phenylalanyl-tRNA(Phe) + 9 L-Prolyl-tRNA(Pro) + 8 L-Seryl-tRNA(Ser) + 7 L-Threonyl-tRNA(Thr) + L-Tryptophanyl-tRNA(Trp) + 18 L-Valyl-tRNA(Val) + 5 L-Aspartyl-tRNA(Asp) + 15 L-Glutamyl-tRNA(Glu) → 794 H+ + 794 Phosphate + 397 ADP + 397 GDP + 3 tRNA(Tyr) + 27 tRNA(Ala) + 22 tRNA(Arg) + 10 tRNA(Asn) + tRNA(Cys) + 9 tRNA(Gln) + 9 tRNA(Gly) + 4 tRNA(His) + 6 tRNA(Ile) + 15 tRNA(Leu) + 21 tRNA(Lys) + 2 tRNA(Met) + 6 tRNA(Phe) + 9 tRNA(Pro) + 8 tRNA(Ser) + 7 tRNA(Thr) + tRNA(Trp) + 18 tRNA(Val) + 5 tRNA(Asp) + 15 tRNA (Glu) + PAS_chr4_0413_peptide  (cytoplasm)

18031. r_PAS_chr4_0414_peptide_translation
   594 H2O + 297 ATP + 297 GTP + 5 L-Tyrosyl-tRNA(Tyr) + 12 L-Alanyl-tRNA(Ala) + 10 L-Arginyl-tRNA(Arg) + 3 L-Asparaginyl-tRNA(Asn) + 10 L-Glutaminyl-tRNA(Gln) + 12 Glycyl-tRNA(Gly) + 3 L-Histidyl-tRNA(His) + 10 L-Isoleucyl-tRNA(Ile) + 12 L-Leucyl-tRNA(Leu) + 18 L-Lysine-tRNA (Lys) + 2 L-Methionyl-tRNA (Met) + 6 L-Phenylalanyl-tRNA(Phe) + 4 L-Prolyl-tRNA(Pro) + 11 L-Seryl-tRNA(Ser) + 7 L-Threonyl-tRNA(Thr) + 12 L-Valyl-tRNA(Val) + 5 L-Aspartyl-tRNA(Asp) + 6 L-Glutamyl-tRNA(Glu) → 594 H+ + 594 Phosphate + 297 ADP + 297 GDP + 5 tRNA(Tyr) + 12 tRNA(Ala) + 10 tRNA(Arg) + 3 tRNA(Asn) + 10 tRNA(Gln) + 12 tRNA(Gly) + 3 tRNA(His) + 10 tRNA(Ile) + 12 tRNA(Leu) + 18 tRNA(Lys) + 2 tRNA(Met) + 6 tRNA(Phe) + 4 tRNA(Pro) + 11 tRNA(Ser) + 7 tRNA(Thr) + 12 tRNA(Val) + 5 tRNA(Asp) + 6 tRNA (Glu) + PAS_chr4_0414_peptide  (cytoplasm)

18032. r_PAS_chr4_0423_peptide_translation
   2082 H2O + 1041 ATP + 1041 GTP + 12 L-Tyrosyl-tRNA(Tyr) + 34 L-Alanyl-tRNA(Ala) + 37 L-Arginyl-tRNA(Arg) + 22 L-Asparaginyl-tRNA(Asn) + 6 L-Cysteinyl-tRNA(Cys) + 21 L-Glutaminyl-tRNA(Gln) + 28 Glycyl-tRNA(Gly) + 13 L-Histidyl-tRNA(His) + 30 L-Isoleucyl-tRNA(Ile) + 45 L-Leucyl-tRNA(Leu) + 53 L-Lysine-tRNA (Lys) + 6 L-Methionyl-tRNA (Met) + 16 L-Phenylalanyl-tRNA(Phe) + 21 L-Prolyl-tRNA(Pro) + 25 L-Seryl-tRNA(Ser) + 31 L-Threonyl-tRNA(Thr) + 7 L-Tryptophanyl-tRNA(Trp) + 34 L-Valyl-tRNA(Val) + 34 L-Aspartyl-tRNA(Asp) + 45 L-Glutamyl-tRNA(Glu) → 2082 H+ + 2082 Phosphate + 1041 ADP + 1041 GDP + 12 tRNA(Tyr) + 34 tRNA(Ala) + 37 tRNA(Arg) + 22 tRNA(Asn) + 6 tRNA(Cys) + 21 tRNA(Gln) + 28 tRNA(Gly) + 13 tRNA(His) + 30 tRNA(Ile) + 45 tRNA(Leu) + 53 tRNA(Lys) + 6 tRNA(Met) + 16 tRNA(Phe) + 21 tRNA(Pro) + 25 tRNA(Ser) + 31 tRNA(Thr) + 7 tRNA(Trp) + 34 tRNA(Val) + 34 tRNA(Asp) + 45 tRNA (Glu) + PAS_chr4_0423_peptide  (cytoplasm)

18033. r_PAS_chr4_0456_peptide_translation
   610 H2O + 305 ATP + 305 GTP + 7 L-Tyrosyl-tRNA(Tyr) + 11 L-Alanyl-tRNA(Ala) + 14 L-Arginyl-tRNA(Arg) + 6 L-Asparaginyl-tRNA(Asn) + 4 L-Glutaminyl-tRNA(Gln) + 8 Glycyl-tRNA(Gly) + 4 L-Histidyl-tRNA(His) + 11 L-Isoleucyl-tRNA(Ile) + 16 L-Leucyl-tRNA(Leu) + 13 L-Lysine-tRNA (Lys) + 3 L-Methionyl-tRNA (Met) + 3 L-Phenylalanyl-tRNA(Phe) + 9 L-Prolyl-tRNA(Pro) + 14 L-Seryl-tRNA(Ser) + 7 L-Threonyl-tRNA(Thr) + 2 L-Tryptophanyl-tRNA(Trp) + 10 L-Valyl-tRNA(Val) + 6 L-Aspartyl-tRNA(Asp) + 4 L-Glutamyl-tRNA(Glu) → 610 H+ + 610 Phosphate + 305 ADP + 305 GDP + 7 tRNA(Tyr) + 11 tRNA(Ala) + 14 tRNA(Arg) + 6 tRNA(Asn) + 4 tRNA(Gln) + 8 tRNA(Gly) + 4 tRNA(His) + 11 tRNA(Ile) + 16 tRNA(Leu) + 13 tRNA(Lys) + 3 tRNA(Met) + 3 tRNA(Phe) + 9 tRNA(Pro) + 14 tRNA(Ser) + 7 tRNA(Thr) + 2 tRNA(Trp) + 10 tRNA(Val) + 6 tRNA(Asp) + 4 tRNA (Glu) + PAS_chr4_0456_peptide  (cytoplasm)

18034. r_PAS_chr4_0464_peptide_translation
   3318 H2O + 1659 ATP + 1659 GTP + 12 L-Tyrosyl-tRNA(Tyr) + 52 L-Alanyl-tRNA(Ala) + 44 L-Arginyl-tRNA(Arg) + 39 L-Asparaginyl-tRNA(Asn) + 8 L-Cysteinyl-tRNA(Cys) + 41 L-Glutaminyl-tRNA(Gln) + 36 Glycyl-tRNA(Gly) + 12 L-Histidyl-tRNA(His) + 37 L-Isoleucyl-tRNA(Ile) + 71 L-Leucyl-tRNA(Leu) + 106 L-Lysine-tRNA (Lys) + 22 L-Methionyl-tRNA (Met) + 26 L-Phenylalanyl-tRNA(Phe) + 24 L-Prolyl-tRNA(Pro) + 47 L-Seryl-tRNA(Ser) + 37 L-Threonyl-tRNA(Thr) + 10 L-Tryptophanyl-tRNA(Trp) + 52 L-Valyl-tRNA(Val) + 67 L-Aspartyl-tRNA(Asp) + 86 L-Glutamyl-tRNA(Glu) → 3318 H+ + 3318 Phosphate + 1659 ADP + 1659 GDP + 12 tRNA(Tyr) + 52 tRNA(Ala) + 44 tRNA(Arg) + 39 tRNA(Asn) + 8 tRNA(Cys) + 41 tRNA(Gln) + 36 tRNA(Gly) + 12 tRNA(His) + 37 tRNA(Ile) + 71 tRNA(Leu) + 106 tRNA(Lys) + 22 tRNA(Met) + 26 tRNA(Phe) + 24 tRNA(Pro) + 47 tRNA(Ser) + 37 tRNA(Thr) + 10 tRNA(Trp) + 52 tRNA(Val) + 67 tRNA(Asp) + 86 tRNA (Glu) + PAS_chr4_0464_peptide  (cytoplasm)

18035. r_PAS_chr4_0506_peptide_translation
   1014 H2O + 507 ATP + 507 GTP + 13 L-Tyrosyl-tRNA(Tyr) + 20 L-Alanyl-tRNA(Ala) + 9 L-Arginyl-tRNA(Arg) + 18 L-Asparaginyl-tRNA(Asn) + 3 L-Cysteinyl-tRNA(Cys) + 10 L-Glutaminyl-tRNA(Gln) + 18 Glycyl-tRNA(Gly) + 5 L-Histidyl-tRNA(His) + 17 L-Isoleucyl-tRNA(Ile) + 23 L-Leucyl-tRNA(Leu) + 16 L-Lysine-tRNA (Lys) + 7 L-Methionyl-tRNA (Met) + 5 L-Phenylalanyl-tRNA(Phe) + 5 L-Prolyl-tRNA(Pro) + 21 L-Seryl-tRNA(Ser) + 15 L-Threonyl-tRNA(Thr) + 2 L-Tryptophanyl-tRNA(Trp) + 13 L-Valyl-tRNA(Val) + 15 L-Aspartyl-tRNA(Asp) + 18 L-Glutamyl-tRNA(Glu) → 1014 H+ + 1014 Phosphate + 507 ADP + 507 GDP + 13 tRNA(Tyr) + 20 tRNA(Ala) + 9 tRNA(Arg) + 18 tRNA(Asn) + 3 tRNA(Cys) + 10 tRNA(Gln) + 18 tRNA(Gly) + 5 tRNA(His) + 17 tRNA(Ile) + 23 tRNA(Leu) + 16 tRNA(Lys) + 7 tRNA(Met) + 5 tRNA(Phe) + 5 tRNA(Pro) + 21 tRNA(Ser) + 15 tRNA(Thr) + 2 tRNA(Trp) + 13 tRNA(Val) + 15 tRNA(Asp) + 18 tRNA (Glu) + PAS_chr4_0506_peptide  (cytoplasm)

18036. r_PAS_chr4_0512_peptide_translation
   3286 H2O + 1643 ATP + 1643 GTP + 25 L-Tyrosyl-tRNA(Tyr) + 31 L-Alanyl-tRNA(Ala) + 49 L-Arginyl-tRNA(Arg) + 37 L-Asparaginyl-tRNA(Asn) + 2 L-Cysteinyl-tRNA(Cys) + 43 L-Glutaminyl-tRNA(Gln) + 38 Glycyl-tRNA(Gly) + 17 L-Histidyl-tRNA(His) + 40 L-Isoleucyl-tRNA(Ile) + 79 L-Leucyl-tRNA(Leu) + 84 L-Lysine-tRNA (Lys) + 16 L-Methionyl-tRNA (Met) + 28 L-Phenylalanyl-tRNA(Phe) + 27 L-Prolyl-tRNA(Pro) + 60 L-Seryl-tRNA(Ser) + 52 L-Threonyl-tRNA(Thr) + 2 L-Tryptophanyl-tRNA(Trp) + 49 L-Valyl-tRNA(Val) + 56 L-Aspartyl-tRNA(Asp) + 86 L-Glutamyl-tRNA(Glu) → 3286 H+ + 3286 Phosphate + 1643 ADP + 1643 GDP + 25 tRNA(Tyr) + 31 tRNA(Ala) + 49 tRNA(Arg) + 37 tRNA(Asn) + 2 tRNA(Cys) + 43 tRNA(Gln) + 38 tRNA(Gly) + 17 tRNA(His) + 40 tRNA(Ile) + 79 tRNA(Leu) + 84 tRNA(Lys) + 16 tRNA(Met) + 28 tRNA(Phe) + 27 tRNA(Pro) + 60 tRNA(Ser) + 52 tRNA(Thr) + 2 tRNA(Trp) + 49 tRNA(Val) + 56 tRNA(Asp) + 86 tRNA (Glu) + PAS_chr4_0512_peptide  (cytoplasm)

18037. r_PAS_chr4_0524_peptide_translation
   1030 H2O + 515 ATP + 515 GTP + 4 L-Tyrosyl-tRNA(Tyr) + 15 L-Alanyl-tRNA(Ala) + 14 L-Arginyl-tRNA(Arg) + 12 L-Asparaginyl-tRNA(Asn) + L-Cysteinyl-tRNA(Cys) + 13 L-Glutaminyl-tRNA(Gln) + 16 Glycyl-tRNA(Gly) + 5 L-Histidyl-tRNA(His) + 13 L-Isoleucyl-tRNA(Ile) + 24 L-Leucyl-tRNA(Leu) + 33 L-Lysine-tRNA (Lys) + 4 L-Methionyl-tRNA (Met) + 10 L-Phenylalanyl-tRNA(Phe) + 4 L-Prolyl-tRNA(Pro) + 15 L-Seryl-tRNA(Ser) + 15 L-Threonyl-tRNA(Thr) + 2 L-Tryptophanyl-tRNA(Trp) + 28 L-Valyl-tRNA(Val) + 12 L-Aspartyl-tRNA(Asp) + 17 L-Glutamyl-tRNA(Glu) → 1030 H+ + 1030 Phosphate + 515 ADP + 515 GDP + 4 tRNA(Tyr) + 15 tRNA(Ala) + 14 tRNA(Arg) + 12 tRNA(Asn) + tRNA(Cys) + 13 tRNA(Gln) + 16 tRNA(Gly) + 5 tRNA(His) + 13 tRNA(Ile) + 24 tRNA(Leu) + 33 tRNA(Lys) + 4 tRNA(Met) + 10 tRNA(Phe) + 4 tRNA(Pro) + 15 tRNA(Ser) + 15 tRNA(Thr) + 2 tRNA(Trp) + 28 tRNA(Val) + 12 tRNA(Asp) + 17 tRNA (Glu) + PAS_chr4_0524_peptide  (cytoplasm)

18038. r_PAS_chr4_0528_peptide_translation
   718 H2O + 359 ATP + 359 GTP + 5 L-Tyrosyl-tRNA(Tyr) + 8 L-Alanyl-tRNA(Ala) + 6 L-Arginyl-tRNA(Arg) + 8 L-Asparaginyl-tRNA(Asn) + 2 L-Cysteinyl-tRNA(Cys) + 9 L-Glutaminyl-tRNA(Gln) + 7 Glycyl-tRNA(Gly) + 3 L-Histidyl-tRNA(His) + 15 L-Isoleucyl-tRNA(Ile) + 17 L-Leucyl-tRNA(Leu) + 7 L-Lysine-tRNA (Lys) + 3 L-Methionyl-tRNA (Met) + 11 L-Phenylalanyl-tRNA(Phe) + 12 L-Prolyl-tRNA(Pro) + 24 L-Seryl-tRNA(Ser) + 13 L-Threonyl-tRNA(Thr) + 4 L-Tryptophanyl-tRNA(Trp) + 9 L-Valyl-tRNA(Val) + 10 L-Aspartyl-tRNA(Asp) + 6 L-Glutamyl-tRNA(Glu) → 718 H+ + 718 Phosphate + 359 ADP + 359 GDP + 5 tRNA(Tyr) + 8 tRNA(Ala) + 6 tRNA(Arg) + 8 tRNA(Asn) + 2 tRNA(Cys) + 9 tRNA(Gln) + 7 tRNA(Gly) + 3 tRNA(His) + 15 tRNA(Ile) + 17 tRNA(Leu) + 7 tRNA(Lys) + 3 tRNA(Met) + 11 tRNA(Phe) + 12 tRNA(Pro) + 24 tRNA(Ser) + 13 tRNA(Thr) + 4 tRNA(Trp) + 9 tRNA(Val) + 10 tRNA(Asp) + 6 tRNA (Glu) + PAS_chr4_0528_peptide  (cytoplasm)

18039. r_PAS_chr4_0547_peptide_translation
   722 H2O + 361 ATP + 361 GTP + 4 L-Tyrosyl-tRNA(Tyr) + 7 L-Alanyl-tRNA(Ala) + 9 L-Arginyl-tRNA(Arg) + 13 L-Asparaginyl-tRNA(Asn) + 8 L-Glutaminyl-tRNA(Gln) + 8 Glycyl-tRNA(Gly) + 2 L-Histidyl-tRNA(His) + 5 L-Isoleucyl-tRNA(Ile) + 21 L-Leucyl-tRNA(Leu) + 18 L-Lysine-tRNA (Lys) + 3 L-Methionyl-tRNA (Met) + 4 L-Phenylalanyl-tRNA(Phe) + 2 L-Prolyl-tRNA(Pro) + 25 L-Seryl-tRNA(Ser) + 7 L-Threonyl-tRNA(Thr) + 6 L-Valyl-tRNA(Val) + 15 L-Aspartyl-tRNA(Asp) + 23 L-Glutamyl-tRNA(Glu) → 722 H+ + 722 Phosphate + 361 ADP + 361 GDP + 4 tRNA(Tyr) + 7 tRNA(Ala) + 9 tRNA(Arg) + 13 tRNA(Asn) + 8 tRNA(Gln) + 8 tRNA(Gly) + 2 tRNA(His) + 5 tRNA(Ile) + 21 tRNA(Leu) + 18 tRNA(Lys) + 3 tRNA(Met) + 4 tRNA(Phe) + 2 tRNA(Pro) + 25 tRNA(Ser) + 7 tRNA(Thr) + 6 tRNA(Val) + 15 tRNA(Asp) + 23 tRNA (Glu) + PAS_chr4_0547_peptide  (cytoplasm)

18040. r_PAS_chr4_0661_peptide_translation
   1202 H2O + 601 ATP + 601 GTP + 10 L-Tyrosyl-tRNA(Tyr) + 17 L-Alanyl-tRNA(Ala) + 22 L-Arginyl-tRNA(Arg) + 14 L-Asparaginyl-tRNA(Asn) + 5 L-Cysteinyl-tRNA(Cys) + 13 L-Glutaminyl-tRNA(Gln) + 13 Glycyl-tRNA(Gly) + 4 L-Histidyl-tRNA(His) + 15 L-Isoleucyl-tRNA(Ile) + 23 L-Leucyl-tRNA(Leu) + 30 L-Lysine-tRNA (Lys) + 6 L-Methionyl-tRNA (Met) + 3 L-Phenylalanyl-tRNA(Phe) + 4 L-Prolyl-tRNA(Pro) + 16 L-Seryl-tRNA(Ser) + 10 L-Threonyl-tRNA(Thr) + 5 L-Tryptophanyl-tRNA(Trp) + 24 L-Valyl-tRNA(Val) + 32 L-Aspartyl-tRNA(Asp) + 34 L-Glutamyl-tRNA(Glu) → 1202 H+ + 1202 Phosphate + 601 ADP + 601 GDP + 10 tRNA(Tyr) + 17 tRNA(Ala) + 22 tRNA(Arg) + 14 tRNA(Asn) + 5 tRNA(Cys) + 13 tRNA(Gln) + 13 tRNA(Gly) + 4 tRNA(His) + 15 tRNA(Ile) + 23 tRNA(Leu) + 30 tRNA(Lys) + 6 tRNA(Met) + 3 tRNA(Phe) + 4 tRNA(Pro) + 16 tRNA(Ser) + 10 tRNA(Thr) + 5 tRNA(Trp) + 24 tRNA(Val) + 32 tRNA(Asp) + 34 tRNA (Glu) + PAS_chr4_0661_peptide  (cytoplasm)

18041. r_PAS_chr4_0667_peptide_translation
   3462 H2O + 1731 ATP + 1731 GTP + 14 L-Tyrosyl-tRNA(Tyr) + 56 L-Alanyl-tRNA(Ala) + 56 L-Arginyl-tRNA(Arg) + 38 L-Asparaginyl-tRNA(Asn) + 33 L-Glutaminyl-tRNA(Gln) + 36 Glycyl-tRNA(Gly) + 13 L-Histidyl-tRNA(His) + 32 L-Isoleucyl-tRNA(Ile) + 61 L-Leucyl-tRNA(Leu) + 98 L-Lysine-tRNA (Lys) + 20 L-Methionyl-tRNA (Met) + 18 L-Phenylalanyl-tRNA(Phe) + 25 L-Prolyl-tRNA(Pro) + 69 L-Seryl-tRNA(Ser) + 44 L-Threonyl-tRNA(Thr) + 7 L-Tryptophanyl-tRNA(Trp) + 44 L-Valyl-tRNA(Val) + 84 L-Aspartyl-tRNA(Asp) + 117 L-Glutamyl-tRNA(Glu) → 3462 H+ + 3462 Phosphate + 1731 ADP + 1731 GDP + 14 tRNA(Tyr) + 56 tRNA(Ala) + 56 tRNA(Arg) + 38 tRNA(Asn) + 33 tRNA(Gln) + 36 tRNA(Gly) + 13 tRNA(His) + 32 tRNA(Ile) + 61 tRNA(Leu) + 98 tRNA(Lys) + 20 tRNA(Met) + 18 tRNA(Phe) + 25 tRNA(Pro) + 69 tRNA(Ser) + 44 tRNA(Thr) + 7 tRNA(Trp) + 44 tRNA(Val) + 84 tRNA(Asp) + 117 tRNA (Glu) + PAS_chr4_0667_peptide  (cytoplasm)

18042. r_PAS_chr4_0668_peptide_translation
   1130 H2O + 565 ATP + 565 GTP + 11 L-Tyrosyl-tRNA(Tyr) + 25 L-Alanyl-tRNA(Ala) + 11 L-Arginyl-tRNA(Arg) + 13 L-Asparaginyl-tRNA(Asn) + 5 L-Cysteinyl-tRNA(Cys) + 10 L-Glutaminyl-tRNA(Gln) + 25 Glycyl-tRNA(Gly) + 8 L-Histidyl-tRNA(His) + 15 L-Isoleucyl-tRNA(Ile) + 18 L-Leucyl-tRNA(Leu) + 15 L-Lysine-tRNA (Lys) + 8 L-Methionyl-tRNA (Met) + 15 L-Phenylalanyl-tRNA(Phe) + 8 L-Prolyl-tRNA(Pro) + 21 L-Seryl-tRNA(Ser) + 18 L-Threonyl-tRNA(Thr) + 6 L-Tryptophanyl-tRNA(Trp) + 17 L-Valyl-tRNA(Val) + 20 L-Aspartyl-tRNA(Asp) + 13 L-Glutamyl-tRNA(Glu) → 1130 H+ + 1130 Phosphate + 565 ADP + 565 GDP + 11 tRNA(Tyr) + 25 tRNA(Ala) + 11 tRNA(Arg) + 13 tRNA(Asn) + 5 tRNA(Cys) + 10 tRNA(Gln) + 25 tRNA(Gly) + 8 tRNA(His) + 15 tRNA(Ile) + 18 tRNA(Leu) + 15 tRNA(Lys) + 8 tRNA(Met) + 15 tRNA(Phe) + 8 tRNA(Pro) + 21 tRNA(Ser) + 18 tRNA(Thr) + 6 tRNA(Trp) + 17 tRNA(Val) + 20 tRNA(Asp) + 13 tRNA (Glu) + PAS_chr4_0668_peptide  (cytoplasm)

18043. r_PAS_chr4_0669_peptide_translation
   702 H2O + 351 ATP + 351 GTP + 5 L-Tyrosyl-tRNA(Tyr) + 10 L-Alanyl-tRNA(Ala) + 17 L-Arginyl-tRNA(Arg) + 8 L-Asparaginyl-tRNA(Asn) + L-Cysteinyl-tRNA(Cys) + 6 L-Glutaminyl-tRNA(Gln) + 15 Glycyl-tRNA(Gly) + 4 L-Histidyl-tRNA(His) + 12 L-Isoleucyl-tRNA(Ile) + 11 L-Leucyl-tRNA(Leu) + 17 L-Lysine-tRNA (Lys) + 5 L-Methionyl-tRNA (Met) + 7 L-Phenylalanyl-tRNA(Phe) + 4 L-Prolyl-tRNA(Pro) + 9 L-Seryl-tRNA(Ser) + 9 L-Threonyl-tRNA(Thr) + L-Tryptophanyl-tRNA(Trp) + 13 L-Valyl-tRNA(Val) + 8 L-Aspartyl-tRNA(Asp) + 13 L-Glutamyl-tRNA(Glu) → 702 H+ + 702 Phosphate + 351 ADP + 351 GDP + 5 tRNA(Tyr) + 10 tRNA(Ala) + 17 tRNA(Arg) + 8 tRNA(Asn) + tRNA(Cys) + 6 tRNA(Gln) + 15 tRNA(Gly) + 4 tRNA(His) + 12 tRNA(Ile) + 11 tRNA(Leu) + 17 tRNA(Lys) + 5 tRNA(Met) + 7 tRNA(Phe) + 4 tRNA(Pro) + 9 tRNA(Ser) + 9 tRNA(Thr) + tRNA(Trp) + 13 tRNA(Val) + 8 tRNA(Asp) + 13 tRNA (Glu) + PAS_chr4_0669_peptide  (cytoplasm)

18044. r_PAS_chr4_0701_peptide_translation
   1874 H2O + 937 ATP + 937 GTP + 16 L-Tyrosyl-tRNA(Tyr) + 33 L-Alanyl-tRNA(Ala) + 25 L-Arginyl-tRNA(Arg) + 15 L-Asparaginyl-tRNA(Asn) + 2 L-Cysteinyl-tRNA(Cys) + 22 L-Glutaminyl-tRNA(Gln) + 20 Glycyl-tRNA(Gly) + 11 L-Histidyl-tRNA(His) + 22 L-Isoleucyl-tRNA(Ile) + 39 L-Leucyl-tRNA(Leu) + 38 L-Lysine-tRNA (Lys) + 8 L-Methionyl-tRNA (Met) + 29 L-Phenylalanyl-tRNA(Phe) + 22 L-Prolyl-tRNA(Pro) + 25 L-Seryl-tRNA(Ser) + 27 L-Threonyl-tRNA(Thr) + 5 L-Tryptophanyl-tRNA(Trp) + 28 L-Valyl-tRNA(Val) + 35 L-Aspartyl-tRNA(Asp) + 46 L-Glutamyl-tRNA(Glu) → 1874 H+ + 1874 Phosphate + 937 ADP + 937 GDP + 16 tRNA(Tyr) + 33 tRNA(Ala) + 25 tRNA(Arg) + 15 tRNA(Asn) + 2 tRNA(Cys) + 22 tRNA(Gln) + 20 tRNA(Gly) + 11 tRNA(His) + 22 tRNA(Ile) + 39 tRNA(Leu) + 38 tRNA(Lys) + 8 tRNA(Met) + 29 tRNA(Phe) + 22 tRNA(Pro) + 25 tRNA(Ser) + 27 tRNA(Thr) + 5 tRNA(Trp) + 28 tRNA(Val) + 35 tRNA(Asp) + 46 tRNA (Glu) + PAS_chr4_0701_peptide  (cytoplasm)

18045. r_PAS_chr4_0716_peptide_translation
   2338 H2O + 1169 ATP + 1169 GTP + 21 L-Tyrosyl-tRNA(Tyr) + 35 L-Alanyl-tRNA(Ala) + 27 L-Arginyl-tRNA(Arg) + 26 L-Asparaginyl-tRNA(Asn) + 3 L-Cysteinyl-tRNA(Cys) + 26 L-Glutaminyl-tRNA(Gln) + 28 Glycyl-tRNA(Gly) + 4 L-Histidyl-tRNA(His) + 27 L-Isoleucyl-tRNA(Ile) + 56 L-Leucyl-tRNA(Leu) + 67 L-Lysine-tRNA (Lys) + 8 L-Methionyl-tRNA (Met) + 24 L-Phenylalanyl-tRNA(Phe) + 24 L-Prolyl-tRNA(Pro) + 38 L-Seryl-tRNA(Ser) + 28 L-Threonyl-tRNA(Thr) + 4 L-Tryptophanyl-tRNA(Trp) + 35 L-Valyl-tRNA(Val) + 41 L-Aspartyl-tRNA(Asp) + 62 L-Glutamyl-tRNA(Glu) → 2338 H+ + 2338 Phosphate + 1169 ADP + 1169 GDP + 21 tRNA(Tyr) + 35 tRNA(Ala) + 27 tRNA(Arg) + 26 tRNA(Asn) + 3 tRNA(Cys) + 26 tRNA(Gln) + 28 tRNA(Gly) + 4 tRNA(His) + 27 tRNA(Ile) + 56 tRNA(Leu) + 67 tRNA(Lys) + 8 tRNA(Met) + 24 tRNA(Phe) + 24 tRNA(Pro) + 38 tRNA(Ser) + 28 tRNA(Thr) + 4 tRNA(Trp) + 35 tRNA(Val) + 41 tRNA(Asp) + 62 tRNA (Glu) + PAS_chr4_0716_peptide  (cytoplasm)